One subsystem of S54_minglc_871_04-11-2021 (andreas-wagner-uzh/community-assembly-2022), a genome-scale metabolic model of an organism or community that the file does not name: 4 reactions.
The model file names no subsystems; reactions are grouped by the subsystem or pathway that their identifiers have in BiGG, VMH, KEGG or MetaCyc, so a group may be only a fragment of its pathway.

1. 3'-phosphoadenylylsulfate:alcohol sulfotransferase
   3-phosphoadenylylsulfate + DHA => Adenosine 3-5-bisphosphate + Dehydroepiandrosterone sulfate  (cytosol)

2. Estradiol-17beta:NADP+ 17-oxidoreductase
   NADP + Estradiol <=> NADPH + H+ + Estrone  (cytosol)

3. 3'-Phosphoadenylylsulfate:estrone 3-sulfotransferase
   3-phosphoadenylylsulfate + Estrone => Adenosine 3-5-bisphosphate + Estrone 3-sulfate  (cytosol)

4. Estrone 3-sulfate sulfohydrolase
   H2O + Estrone 3-sulfate => Sulfate + Estrone  (cytosol)

Subsystem: Steroid hormone biosynthesis